toxoflavin biosynthesis in an organism or community that the file does not name
Subsystem of filtered-Reactions.tbl (DriesClose/Validation-PaRMMoSaHN), a genome-scale metabolic model of an organism or community that the file does not name. It holds 4 reactions and 2 genes.

1. GTP 7,8-8,9-dihydrolase (diphosphate-forming), EC 3.5.4.25
   3 H2O + GTP -> PPi + 3 H+ + Formate + 2,5-Diamino-6-(5'-phosphoribosylamino)-4-pyrimidineone  (cytosol)
   Genes: MAHDIM_06030

2. 2,5-Diamino-6-hydroxy-4-(5-phosphoribosylamino)-pyrimidine 2-aminohydrolase, EC 3.5.4.26
   H2O + H+ + 2,5-Diamino-6-(5'-phosphoribosylamino)-4-pyrimidineone -> NH3 + 5-Amino-6--5-phosphoribosylaminouracil  (cytosol)
   Genes: MAHDIM_06020

3. 5-amino-6-(5-phosphoribitylamino)uracil:NADP+ 1'-oxidoreductase, EC 1.1.1.193
   NADP + 5-Amino-6--5-phosphoribitylaminouracil <-> H+ + NADPH + 5-Amino-6--5-phosphoribosylaminouracil  (cytosol)
   Genes: MAHDIM_06020

4. 2,5-diamino-6-ribitylamino-4(3H)-pyrimidinone 5'-phosphate deaminase, EC 3.5.4.26
   H2O + H+ + 2,5-diamino-6-ribitylamino-4(3H)-pyrimidinone 5'-phosphate -> NH3 + 5-Amino-6--5-phosphoribitylaminouracil  (cytosol)
   Genes: MAHDIM_06020

Genes: MAHDIM_06030, MAHDIM_06020